SRR9275409.asm1 (Gibbons-Lab/2021_microbiome_course_data): Fatty acid activation
Organism: an organism or community that the file does not name
7 reactions and 7 genes.
The model file names no subsystems; reactions are grouped by the subsystem or pathway that their identifiers have in BiGG, VMH, KEGG or MetaCyc, so a group may be only a fragment of its pathway.

1. Fatty acid  CoA ligase  hexadecanoate (FACOAL160), EC 6.2.1.3
   ATP + CoA + Hexadecanoate (n-C16:0) → AMP + Palmitoyl-CoA (n-C16:0CoA) + Diphosphate  (cytosol)
   Genes: k141_111_26 or k141_124_20 or k141_127_71 or k141_147_64 or k141_151_104 or k141_43_75 or k141_90_88

2. Fatty acid  CoA ligase  hexadecenoate (FACOAL161)
   ATP + CoA + Hexadecenoate (n-C16:1) → AMP + Hexadecenoyl-CoA (n-C16:1CoA) + Diphosphate  (cytosol)
   Genes: k141_111_26 or k141_124_20 or k141_127_71 or k141_147_64 or k141_151_104 or k141_90_88

3. Fatty acid  CoA ligase  octadecanoate (FACOAL180), EC 6.2.1.3
   ATP + CoA + Octadecanoate (n-C18:0) → AMP + Diphosphate + Stearoyl-CoA (n-C18:0CoA)  (cytosol)
   Genes: k141_111_26 or k141_124_20 or k141_127_71 or k141_147_64 or k141_151_104 or k141_43_75

4. Fatty acid  CoA ligase  octadecenoate (FACOAL181)
   ATP + CoA + Octadecenoate (n-C18:1) → AMP + Octadecenoyl-CoA (n-C18:1CoA) + Diphosphate  (cytosol)
   Genes: k141_111_26 or k141_124_20 or k141_127_71 or k141_147_64 or k141_151_104 or k141_90_88

5. Fatty-acid--CoA ligase (FACOAL1812)
   ATP + CoA + Vaccenic acid → AMP + Diphosphate + Vaccenyl coenzyme A  (cytosol)
   Genes: k141_111_26 or k141_124_20 or k141_151_104

6. Linoleic acid:CoA ligase (AMP-forming) (FACOAL1821), EC 6.2.1.3
   ATP + CoA + Linoleic acid (all cis C18:2) n-6 → AMP + Linoleic coenzyme A + Diphosphate  (cytosol)
   Genes: k141_111_26 or k141_124_20 or k141_127_71 or k141_147_64 or k141_151_104

7. Fatty-acid--CoA ligase (octanoate) (FACOAL80), EC 6.2.1.3
   ATP + CoA + Octanoate (n-C8:0) → AMP + Octanoyl-CoA (n-C8:0CoA) + Diphosphate  (cytosol)
   Genes: k141_111_26 or k141_124_20 or k141_127_71 or k141_147_64 or k141_151_104